Gut microbiome atlas model msp_0225, a genome-scale metabolic model of Alistipes obesi (metagenomic species pangenome msp_0225): subsystems with one or two reactions
The model file names no subsystems; reactions are grouped by the subsystem or pathway that their identifiers have in BiGG, VMH, KEGG or MetaCyc, so a group may be only a fragment of its pathway.

1. Pyrophosphate phosphohydrolase, EC 3.6.1.1
   H2O + PPi => 2 Phosphate + 2 H+  (cytosol)
Subsystem: (aminomethyl)phosphonate degradation

1. pyruvate:NAD+ 2-oxidoreductase (CoA-acetylating), EC 1.2.4.1, 1.8.1.4, 2.3.1.12, 1.2.1.51
   NAD + CoA + Pyruvate => NADH + CO2 + Acetyl-CoA  (cytosol)
Subsystem: pyruvate fermentation to acetate and lactate I

1. Superoxide:superoxide oxidoreductase, EC 1.15.1.1
   2 O2- => O2 + H2O2  (cytosol)
Subsystem: superoxide radicals degradation

1. D-Glucose-1-phosphate phosphohydrolase, EC 3.1.3.10
   H2O + Glucose-1-phosphate => Phosphate + D-Glucose + H+  (cytosol)
Subsystem: glucose and glucose-1-phosphate degradation

1. L-Alanine racemase, EC 5.1.1.1
   L-Alanine <=> D-Alanine  (cytosol)
2. D-AlanineD-Alanine ligase (ADP-forming), EC 6.3.2.4
   ATP + 2 D-Alanine => ADP + Phosphate + H+ + Ala-Ala  (cytosol)
Subsystem: D-Alanine metabolism

1. GTP 7,8-8,9-dihydrolase, EC 3.5.4.16
   H2O + GTP => Formate + H+ + 7,8-Dihydroneopterin 3'-triphosphate  (cytosol)
Subsystem: superpathway of chorismate metabolism

1. UDPglucose:D-glucose-6-phosphate 1-alpha-D-glucosyltransferase, EC 2.4.1.15
   UDP-glucose + D-glucose-6-phosphate <=> UDP + Trehalose 6-phosphate  (cytosol)
Subsystem: trehalose biosynthesis I

1. D-Glucose:D-fructose oxidoreductase, EC 1.1.99.28
   D-Glucose + D-Fructose => Gluconolactone + Sorbitol  (cytosol)
Subsystem: sorbitol biosynthesis II

1. Propanoate:CoA ligase (AMP-forming), EC 6.2.1.17, 6.2.1.1
   ATP + CoA + H+ + Propionate => PPi + AMP + Propionyl-CoA  (cytosol)
Subsystem: beta-alanine biosynthesis II

1. Choline sulfate sulfohydrolase, EC 3.1.6.6
   H2O + Choline sulfate => Sulfate + H+ + Choline  (cytosol)
Subsystem: choline-O-sulfate degradation

1. D-Fructose 6-phosphate:D-glyceraldehyde-3-phosphate glycolaldehyde, EC 2.2.1.1
   D-fructose-6-phosphate + Glyceraldehyde3-phosphate <=> D-Xylulose5-phosphate + D-Erythrose4-phosphate  (cytosol)
2. Sedoheptulose 1,7-bisphosphate D-glyceraldehyde-3-phosphate-lyase, EC 4.1.2.13
   Sedoheptulose 1,7-bisphosphate <=> Glycerone-phosphate + D-Erythrose4-phosphate  (cytosol)
Subsystem: Carbon fixation in photosynthetic organisms

1. Biotin:CoA ligase (AMP-forming), EC 6.2.1.11, 6.3.4.9, 6.3.4.10, 6.3.4.11, 6.3.4.15
   PPi + Biotinyl-5-AMP => ATP + H+ + BIOT  (cytosol)
2. Biotinyl-5'-AMP:apo-[carboxylase] ligase (AMP-forming), EC 6.3.4.9, 6.3.4.10, 6.3.4.11, 6.3.4.15
   Biotinyl-5-AMP + Apo-[carboxylase] => AMP + Holo-[carboxylase]  (cytosol)
Subsystem: Biotin metabolism

1. Acetyl-CoA:acetyl-CoA C-acetyltransferase, EC 2.3.1.9, 2.3.1.16
   CoA + 3-Oxohexanoyl-CoA => Acetyl-CoA + Butyryl-CoA  (cytosol)
2. (3R)-3-Hydroxyacyl-CoA:NADP+ oxidoreductase, EC 1.1.1.36
   NADPH + H+ + 3-Oxoacyl-CoA => NADP + (R)-3-Hydroxyacyl-CoA  (cytosol)
Subsystem: Fatty acid elongation

1. (S)-3-Hydroxy-3-methylglutaryl-CoA acetoacetate-lyase, EC 4.1.3.4
   HMG-CoA <=> Acetyl-CoA + Acetoacetate  (cytosol)
Subsystem: Synthesis and degradation of ketone bodies

1. D-Arabinose-5-phosphate ketol-isomerase, EC 5.3.1.13
   D-Arabinose5-phosphate <=> D-Ribulose5-phosphate  (cytosol)
Subsystem: superpathway of (Kdo)2-lipid A biosynthesis

1. UDP galactose:undecaprenyl-phosphate galactose phosphotransferase, EC 2.7.8.6
   UDP-galactose + Undecaprenylphosphate <=> UMP + alpha-D-Galactosyl-diphosphoundecaprenol  (cytosol)
Subsystem: succinoglycan biosynthesis

1. 4-hydroxy-2-oxo-heptandioate succinate semialdehyde-lyase, EC 4.1.2.-
   4-Hydroxy-2-ketopimelate <=> Pyruvate + 4-Oxobutanoate  (cytosol)
Subsystem: 4-hydroxyphenylacetate degradation

1. D-Gluconate:NAD+ 5-oxidoreductase, EC 1.1.1.69
   NADH + H+ + 5-Dehydrogluconate => NAD + GLCN  (cytosol)
2. D-Gluconate:NADP+ 5-oxidoreductase, EC 1.1.1.69
   NADPH + H+ + 5-Dehydrogluconate => NADP + GLCN  (cytosol)
Subsystem: L-idonate degradation

1. ATP:Sedoheptulose 7-phosphate 1-phosphotransferase, EC 2.7.1.11
   ATP + Sedoheptulose7-phosphate => ADP + Sedoheptulose 1,7-bisphosphate  (cytosol)
Subsystem: sedoheptulose bisphosphate bypass

1. cyclohexanol:NAD+ oxidoreductase, EC 1.1.1.90, 1.1.1.245
   NADH + H+ + Cyclohexanone => NAD + Hexalin  (cytosol)
Subsystem: Caprolactam degradation

1. L-Aspartate-4-semialdehyde hydro-lyase (adding pyruvate and, EC 4.2.1.52
   Pyruvate + L-Aspartate4-semialdehyde => 2 H2O + H+ + Dihydrodipicolinate  (cytosol)
Subsystem: L-lysine biosynthesis I

1. CTP:choline-phosphate cytidylyltransferase, EC 2.7.7.15
   CTP + H+ + 2-Trimethylaminoethylphosphonate <=> PPi + CMP-2-trimethylaminoethylphosphonate  (cytosol)
2. acetyl-CoA:demethylphosphinothricin N-acetyltransferase, EC 2.3.1.-, 2.3.1.183
   Acetyl-CoA + Demethylphosphinothricin <=> CoA + N-Adpt  (cytosol)
Subsystem: Phosphonate and phosphinate metabolism

1. dTDP-4-amino-4,6-dideoxy-D-glucose:2-oxoglutarate aminotransferase, EC 2.6.1.33
   2-Oxoglutarate + dTDP-4-amino-4,6-dideoxy-D-glucose => L-Glutamate + dTDP-4-oxo-6-deoxy-D-glucose  (cytosol)
Subsystem: Polyketide sugar unit biosynthesis

1. 3alpha,7alpha,12alpha-Trihydroxy-5beta-cholanate:NAD+, EC 1.1.1.159
   NADH + H+ + 3alpha,12alpha-Dihydroxy-7-oxo-5beta-cholanate => NAD + Cholate  (cytosol)
Subsystem: glycocholate metabolism (bacteria)

1. (R)-Propane-1,2-diol:NAD+ oxidoreductase, EC 1.1.1.77
   NADH + H+ + D-Lactaldehyde => NAD + (R)-1,2-Propanediol  (cytosol)
Subsystem: methylglyoxal degradation VI

1. 4-Trimethylammoniobutanal:NAD+ 1-oxidoreductase, EC 1.2.1.3, 1.2.1.47
   H2O + NAD + 4-Trimethylammoniobutanal => NADH + 2 H+ + gamma-butyrobetaine  (cytosol)
2. 5,10-Methylenetetrahydrofolate:glycine hydroxymethyltransferase, EC 2.1.2.1, 4.1.2.-
   Glycine + 4-Trimethylammoniobutanal <=> 3-Hydroxy-N6,N6,N6-trimethyl-L-lysine  (cytosol)
Subsystem: Lysine degradation

1. O3-Acetyl-L-serine acetate-lyase (adding hydrogen sulfide), EC 2.5.1.47
   O-Acetyl-L-serine + Selenide <=> Acetate + H+ + Selenocysteine  (cytosol)
Subsystem: superpathway of seleno-compound metabolism

1. D-threo-2,4-diaminopentanoate:NADP+ oxidoreductase(phosphorylating), EC 1.2.1.12, 1.4.1.12
   H2O + NADP + 2,4-Diaminopentanoate <=> NADPH + NH3 + H+ + 2-Amino-4-oxopentanoate  (cytosol)
Subsystem: D-Arginine and D-ornithine metabolism

1. dTDP-4-amino-4,6-dideoxy-D-galactose:2-oxoglutarate aminotransferase, EC 2.6.1.59, 2.6.1.33
   2-Oxoglutarate + dTDP-4-amino-4,6-dideoxy-D-galactose => L-Glutamate + dTDP-4-oxo-6-deoxy-D-glucose  (cytosol)
Subsystem: enterobacterial common antigen biosynthesis

1. 3-Ketolactose galactohydrolase, EC 3.2.1.23
   H2O + 3-Ketolactose => beta-D-Glucose + 3-Keto-beta-D-galactose  (cytosol)
Subsystem: lactose degradation II

1. cis-4,5-dihydroxycyclohexa-1(6),2-diene-1,2-dicarboxylate:NAD+, EC 1.3.1.64
   NAD + Phthalate-4,5-cis-dihydrodiol => NADH + H+ + 4,5-Dihydroxyphthalate  (cytosol)
Subsystem: Polycyclic aromatic hydrocarbon degradation

1. UDP-N-acetyl-D-mannosamine:N-acetyl-beta-D-, EC 2.4.1.187
   UDP-N-acetyl-D-mannosamine + Undecaprenyl diphospho N-acetyl-glucosamine <=> UDP + N-Acetyl-beta-D-mannosaminyl-1,4-N-acetyl-D- glucosaminyldiphosphoundecaprenol  (cytosol)
Subsystem: poly(ribitol phosphate) wall teichoic acid biosynthesis I (B. subtilis)

1. FMNH2:NAD+ oxidoreductase, EC 1.5.1.29
   NADH + FMN + H+ => NAD + FMNH2  (cytosol)
2. FMNH2:NADP+ oxidoreductase, EC 1.5.1.29
   NADPH + FMN + H+ => NADP + FMNH2  (cytosol)
Subsystem: Butirosin and neomycin biosynthesis

1. Aldehyde:NAD+ oxidoreductase, EC 1.2.1.3
   H2O + NAD + Perillaldehyde => NADH + 2 H+ + Perillic acid  (cytosol)
Subsystem: Limonene and pinene degradation

1. sedoheptulose-7-phosphate:D-glyceraldehyde-3-phosphate, EC 2.2.1.1
   ribose-5-phosphate + Aminofructose 6-phosphate => Sedoheptulose7-phosphate + Iminoerythrose 4-phosphate  (cytosol)
2. rxn04447
   NADH + H+ + UDP-3-ketoglucose => NAD + UDP-glucose  (cytosol)
Subsystem: Biosynthesis of ansamycins

1. 1,2-Dihydronaphthalene-1,2-diol dehydrogenase, EC 1.3.1.20
   NADP + 1,2-Dihydronaphthalene-1,2-diol => NADPH + H+ + 1,2-Naphthalenediol  (cytosol)
Subsystem: Metabolism of xenobiotics by cytochrome P450

1. rxn04865, EC 1.1.1.271
   GDP-4-dehydro-D-rhamnose <=> GDP-4-keto-6-L-deoxygalactose  (cytosol)
Subsystem: colanic acid building blocks biosynthesis

1. S-adenosyl-L-methionine:sarcosine N-methyltransferase, EC 2.1.1.156, 2.1.1.157
   S-Adenosyl-L-methionine + Sarcosine => S-Adenosyl-homocysteine + H+ + Dimethylglycine  (cytosol)
2. S-adenosyl-L-methionine:N,N-dimethylglycine N-methyltransferase, EC 2.1.1.157
   S-Adenosyl-homocysteine + H+ + BET => S-Adenosyl-L-methionine + Dimethylglycine  (cytosol)
Subsystem: glycine betaine biosynthesis IV (from glycine)

1. 5,6,7,8-tetrahydropteridine:NADH+ oxidoreductase, EC 1.5.1.34
   NAD + Tetrahydropteridine => NADH + H+ + Dihydropteridine  (cytosol)
2. 5,6,7,8-tetrahydropteridine:NADPH+ oxidoreductase, EC 1.5.1.34
   NADP + Tetrahydropteridine => NADPH + H+ + Dihydropteridine  (cytosol)
Subsystem: tetrahydropteridine recycling

1. rxn05118, EC 2.6.1.82
   4-Aminobutanal => H2O + 1-Pyrroline  (cytosol)
Subsystem: superpathway of L-arginine and L-ornithine degradation

1. fatty-acid--CoA ligase (tetradecanoate), EC 6.2.1.3
   ATP + CoA + H+ + Myristic acid => PPi + AMP + Myristoyl-CoA  (cytosol)
Subsystem: long-chain fatty acid activation

1. GDPmannose:dolichyl-phosphate O-beta-D-mannosyltransferase, EC 2.4.1.83
   GDP-mannose + Dolichyl phosphate <=> GDP + Dolichyl phosphate D-mannose  (cytosol)
Subsystem: N-Glycan biosynthesis

1. Acetyl-CoA:1-alkyl-sn-glycero-3-phosphate 2-O-acetyltransferase, EC 2.3.1.51
   Acyl-CoA + 1-Alkyl-sn-glycero-3-phosphate => CoA + 2-Acyl-1-alkyl-sn-glycero-3-phosphate  (cytosol)
2. Plasmenylethanolamine ethanolamine phosphohydrolase, EC 3.1.4.3
   H2O + H+ + Plasmenylethanolamine => Phosphoethanolamine + 1-Alkenyl-2-acylglycerol  (cytosol)
Subsystem: Ether lipid metabolism

1. N-Acetyl-D-galactosaminyl-(N-acetylneuraminyl)-D-galactosyl-D-, EC 3.2.1.52
   H2O + GM2 => N-Acetyl-D-chondrosamine + GM3  (cytosol)
Subsystem: Glycosphingolipid biosynthesis - ganglio series

1. Penicillin hydrolase, EC 3.5.2.6
   H2O + Penam => H+ + Penicilloic acid  (cytosol)
Subsystem: Penicillin and cephalosporin biosynthesis

1. rxn07456, EC 6.3.5.5
   2 ATP + NH3 + H2CO3 => 2 ADP + Phosphate + H+ + Carbamoylphosphate  (cytosol)
Subsystem: UREA CYCLE

1. rxn07573, EC 1.1.1.-
   NADPH + H+ + 3-Oxostearoyl-CoA => NADP + 3-Hydroxystearoyl-CoA  (cytosol)
Subsystem: Biosynthesis of unsaturated fatty acids

1. octanoyl-[acp]:protein N6-octanoyltransferase, EC 2.3.1.181
   Octanoyl-ACP + Apoprotein => H+ + ACP + Protein N6-(octanoyl)lysine  (cytosol)
2. protein N6-(octanoyl)lysine:sulfur sulfurtransferase, EC 2.8.1.8
   2 S-Adenosyl-L-methionine + 2 S + Protein N6-(octanoyl)lysine => 2 L-Methionine + 2 5'-Deoxyadenosine + Protein N6-(lipoyl)lysine  (cytosol)
Subsystem: Lipoic acid metabolism

1. (E)-cinnamoyl-CoA:(R)-phenyllactate CoA-transferase, EC 2.8.3.17
   PLCT + (E)-Cinnamoyl-CoA <=> (E)-Cinnamate + (R)-Phenyllactyl-CoA  (cytosol)
Subsystem: Tropane, piperidine and pyridine alkaloid biosynthesis

1. phenylacetonitrile aminohydrolase, EC 3.5.5.1
   NH3 + PACT => 2 H2O + H+ + Benzyl cyanide  (cytosol)
Subsystem: Styrene degradation

1. 2-Oxogluterate dehydrogenase, EC 1.2.4.2, 1.8.1.4, 2.3.1.61
   NAD + CoA + 2-Oxoglutarate => NADH + CO2 + Succinyl-CoA  (cytosol)
Subsystem: superpathway of cytosolic glycolysis (plants), pyruvate dehydrogenase and TCA cycle

1. enoyl-[acyl-carrier-protein] reductase (NADH) (n-C16:0), EC 1.3.1.9
   NADH + H+ + (2E)-Hexadecenoyl-[acp] => NAD + Palmitoyl-ACP  (cytosol)
Subsystem: superpathway of fatty acid biosynthesis II (plant)

1. enoyl-[acyl-carrier-protein] reductase (NADPH) (n-C16:0), EC 1.3.1.10
   NADPH + H+ + (2E)-Hexadecenoyl-[acp] => NADP + Palmitoyl-ACP  (cytosol)
Subsystem: palmitate biosynthesis I (animals and fungi)

1. ketol-acid reductoisomerase (2-Acetolactate), EC 1.1.1.86
   NADPH + H+ + 2-Aceto-2-hydroxybutanoate => NADP + 2,3-Dihydroxy-3-methylvalerate  (cytosol)
Subsystem: superpathway of branched chain amino acid biosynthesis

1. Spermidine acetyltransferase, EC 2.3.1.57
   Acetyl-CoA + Spermidine => CoA + H+ + N1-Acetylspermidine  (cytosol)
Subsystem: spermine and spermidine degradation I

1. stearoyl-glycerol-3-phosphate O-acyltransferase, EC 2.3.1.15
   Glycerol-3-phosphate + strcoa => CoA + 1-octadecanoyl-sn-glycerol 3-phosphate  (cytosol)
Subsystem: superpathway of phospholipid biosynthesis I (bacteria)

1. rxn11510, EC 2.7.1.-
   ATP + fructoselysine => ADP + Fructoselysine 6-phosphate  (cytosol)
Subsystem: fructoselysine and psicoselysine degradation

1. beta-D-glucuronoside glucuronosohydrolase, EC 3.2.1.31
   H2O + Luteolin 7-O-[beta-D-glucuronosyl-(1->2)-beta-D-glucuronide]-4'-O-beta-D- glucuronide => Glucuronate + Luteolin 7-O-beta-D-diglucuronide  (cytosol)
Subsystem: Flavone and flavonol biosynthesis

1. 1,5-anhydro-D-mannitol:NADP+ oxidoreductase, EC 1.1.1.292
   NADPH + H+ + 1,5-Anhydro-D-fructose => NADP + 1,5-Anhydro-D-mannitol  (cytosol)
Subsystem: 1,5-anhydrofructose degradation

1. Monoethylglycinexylidide amidohydrolase, EC 3.1.1.1
   H2O + Monoethylglycinexylidide <=> H+ + 2,6-DMA + N-Ethylglycine  (cytosol)
Subsystem: Drug metabolism - cytochrome P450

1. 2-dehydro-L-idonate:NADP+ 5-oxidoreductase, EC 1.1.1.274
   NADP + L-Sorbosonate <=> NADPH + H+ + 2,5-diketo-D-gluconate  (cytosol)
Subsystem: ketogluconate metabolism

1. ATP synthase (four protons for one ATP) (periplasm), EC 3.6.3.14, 7.1.2.2
   ADP [cytosol] + Phosphate [cytosol] + 4 H+ [extracellularC] => H2O [cytosol] + ATP [cytosol] + 3 H+ [cytosol]
Subsystem: ATP biosynthesis

1. 4-Methyl-2-oxopentanoate:NAD+ oxidoreductase, EC 1.2.1.25
   ADP + Phosphate + Isovaleryl-CoA => ATP + CoA + Isovaleric acid  (cytosol)
Subsystem: L-leucine degradation I